Nucleotide salvage pathway in Staphylococcus aureus subsp aureus MW2
Subsystem of AGORA2 Staphylococcus aureus subsp aureus MW2, a genome-scale metabolic model of Staphylococcus aureus subsp aureus MW2, version 2.01. It holds 4 reactions and 4 genes.

- Adenine + 5-Phospho-alpha-D-ribose 1-diphosphate -> AMP + Diphosphate in the cytosol. Adenine Phosphoribosyltransferase (EC 2.4.2.7, 2.4.2.8), encoded by MW_RS08460.
- Guanine + 5-Phospho-alpha-D-ribose 1-diphosphate -> GMP + Diphosphate in the cytosol. Guanine Phosphoribosyltransferase (EC 2.4.2.22, 2.4.2.7, 2.4.2.8), encoded by MW_RS02495.
- Hypoxanthine + 5-Phospho-alpha-D-ribose 1-diphosphate -> IMP + Diphosphate in the cytosol. Hypoxanthine Phosphoribosyltransferase (Hypoxanthine) (EC 2.4.2.8), encoded by MW_RS02495.
- 5-Phospho-alpha-D-ribose 1-diphosphate + uracil -> Diphosphate + UMP in the cytosol. uracil phosphoribosyltransferase (EC 2.4.2.9), encoded by MW_RS05815 and (MW_RS05815 or MW_RS11095).